# De Novo Triacylglycerol Biosynthesis TG(i-24:0/16:0/i-22:0) (SMP0165818, PW167487)

Organism: Bos taurus
Category: Metabolite Pathway / Metabolic
Propagated by homology from SMP0042623

## Reactions among these elements
1. PA(i-24:0/16:0) + Water => DG(i-24:0/16:0/0:0) + Phosphate; enzyme: Phosphatidate phosphatase
2. DG(i-24:0/16:0/0:0) + Isodocosanoyl-CoA => TG(i-24:0/16:0/i-22:0) + Coenzyme A; enzyme: Diacylglycerol O-acyltransferase
3. Dihydroxyacetone phosphate + NADH => Glycerol 3-phosphate + NAD; enzyme: Glycerol-3-phosphate dehydrogenase [NAD(+)], cytoplasmic (GPD1)
4. Isotetracosanoyl-CoA + Glycerol 3-phosphate => Coenzyme A + LysoPA(i-24:0/0:0); enzyme: Glycerol-3-phosphate acyltransferase (GNPAT)

## Proteins
Glycerol-3-phosphate dehydrogenase [NAD(+)], cytoplasmic (GPD1, Q5EA88)

## Metabolites
Coenzyme A; DG(i-24:0/16:0/0:0); Dihydroxyacetone phosphate; Glycerol 3-phosphate; Hydrogen Ion; Isodocosanoyl-CoA; Isotetracosanoyl-CoA; LysoPA(i-24:0/0:0); NAD; NADH; PA(i-24:0/16:0); Phosphate; TG(i-24:0/16:0/i-22:0); Water

## Description
A triglyceride (TG, triacylglycerol, TAG, or triacylglyceride) is an ester derived from glycerol and three fatty acids. Triglycerides are the main constituents of body fat in humans and other animals, as well as vegetable fat. They are also present in the blood to enable the bidirectional transference of adipose fat and blood glucose from the liver, and are a major component of human skin oils. (Wikipedia) De novo biosynthesis of triglycerides is also known as the phosphatidic acid pathway, and it is mainly associated with the liver and adipose tissue. All membrane-localized enzymes are coloured dark green in the image. First, dihydroxyacetone phosphate (or glycerone phosphate) from glycolysis is used by the cytosolic enzyme glycerol-3-phosphate dehydrogenase [NAD(+)] to synthesize sn-glycerol 3-phosphate. Second, the mitochondrial outer membrane enzyme glycerol-3-phosphate acyltransferase esterifies an acyl-group to the sn-1 position of sn-glycerol 3-phosphate to form 1-acyl-sn-glycerol 3-phosphate (lysophosphatidic acid or LPA). The next three steps are localized to the endoplasmic reticulum membrane. The enzyme 1-acyl-sn-glycerol-3-phosphate acyltransferase converts LPA into phosphatidic acid (1,2-diacyl-sn-glycerol 3-phosphate) by esterifying an acyl-group to the sn-2 position of the glycerol backbone. Next, magnesium-dependent phosphatidate phosphatase catalyzes the conversion of phosphatidic acid into diacylglycerol. Last, the enzyme diacylglycerol O-acyltransferase synthesizes triacylglycerol from diacylglycerol and a fatty acyl-CoA.

## References
PMID 16305752, PMID 16276094, PMID 11860120, PMID 19393038, PMID 11827942, PMID 12077321